Glyoxylate and dicarboxylate metabolism in an organism or community that the file does not name
Subsystem of SRR9206146.asm1 (Gibbons-Lab/2021_microbiome_course_data), a genome-scale metabolic model of an organism or community that the file does not name. It holds 3 reactions and 5 genes.
The model file names no subsystems; reactions are grouped by the subsystem or pathway that their identifiers have in BiGG, VMH, KEGG or MetaCyc, so a group may be only a fragment of its pathway.

1. 2-dehydro-3-deoxy-phosphogluconate aldolase (DDPGA), EC 4.1.3.16, 4.1.3.42
   4 Hydroxy 2 oxoglutarate <-> Glyoxylate + Pyruvate  (cytosol)
   Genes: k141_475_15
   Rhea 18169, 18170; KEGG R00470; MetaNetX MNXR97219

2. Glyoxylate oxidase (GLXO1)
   Glyoxylate + H2O + NAD+ -> 2 H+ + NADH + Oxalate  (cytosol)
   Genes: k141_199_63
   MetaNetX MNXR100304

3. (3R)-3-Hydroxybutanoyl-CoA hydro-lyase (HBCHLR), EC 4.2.1.55
   (R)-3-Hydroxybutyryl-CoA <-> Crotonoyl-CoA + H2O  (cytosol)
   Genes: k141_327_5 or k141_429_58 or k141_74_59
   MetaNetX MNXR94890

Genes: k141_475_15, k141_199_63, k141_327_5, k141_429_58, k141_74_59